Cofactor and Prosthetic Group Biosynthesis in an organism or community that the file does not name
Subsystem of GCF_009874155.1 (pascalaldo/bigg_models_data), a genome-scale metabolic model of an organism or community that the file does not name. It holds 86 reactions and 79 genes.
The model file names no subsystems; reactions are grouped by the subsystem or pathway that their identifiers have in BiGG, VMH, KEGG or MetaCyc, so a group may be only a fragment of its pathway.

reaction | equation | compartment | EC | gene rule | PMID
ADCS: 4-amino-4-deoxychorismate synthase | Chorismate + L-Glutamine => 4-amino-4-deoxychorismate + L-Glutamate | cytosol | 2.6.1.85 | CLOINNGCF_009874155_10195 | -
ADCL: 4-aminobenzoate synthase | 4-amino-4-deoxychorismate => 4-Aminobenzoate + H+ + Pyruvate | cytosol | 4.1.3.38 | CLOINNGCF_009874155_00575 | -
DXPS: 1-deoxy-D-xylulose 5-phosphate synthase | Glyceraldehyde 3-phosphate + H+ + Pyruvate => CO2 + 1-deoxy-D-xylulose 5-phosphate | cytosol | 2.2.1.7 | CLOINNGCF_009874155_04700 | -
DXPRIi: 1-deoxy-D-xylulose reductoisomerase | 1-deoxy-D-xylulose 5-phosphate + H+ + NADPH => 2-C-methyl-D-erythritol 4-phosphate + NADP+ | cytosol | 1.1.1.267 | CLOINNGCF_009874155_05160 | -
MEPCT: 2-C-methyl-D-erythritol 4-phosphate cytidylyltransferase | 2-C-methyl-D-erythritol 4-phosphate + CTP + H+ => 4-(cytidine 5'-diphospho)-2-C-methyl-D-erythritol + Diphosphate | cytosol | 2.7.7.60 | CLOINNGCF_009874155_15180 | -
CDPMEK: 4-(cytidine 5'-diphospho)-2-C-methyl-D-erythritol kinase | 4-(cytidine 5'-diphospho)-2-C-methyl-D-erythritol + ATP => 2-phospho-4-(cytidine 5'-diphospho)-2-C-methyl-D-erythritol + ADP + H+ | cytosol | 2.7.1.148 | CLOINNGCF_009874155_12295 | -
MECDPS: 2-C-methyl-D-erythritol 2,4-cyclodiphosphate synthase | 2-phospho-4-(cytidine 5'-diphospho)-2-C-methyl-D-erythritol => 2-C-methyl-D-erythritol 2,4-cyclodiphosphate + CMP | cytosol | 4.6.1.12 | CLOINNGCF_009874155_18545 | -
MECDPDH2: 2C-methyl-D-erythritol 2,4 cyclodiphosphate dehydratase | 2-C-methyl-D-erythritol 2,4-cyclodiphosphate + NADH => 1-hydroxy-2-methyl-2-(E)-butenyl 4-diphosphate + H2O + NAD+ | cytosol | - | CLOINNGCF_009874155_14320 | -
DMPPS: 1-hydroxy-2-methyl-2-(E)-butenyl 4-diphosphate reductase (dmpp) | 1-hydroxy-2-methyl-2-(E)-butenyl 4-diphosphate + H+ + NADH => Dimethylallyl diphosphate + H2O + NAD+ | cytosol | 1.17.1.2 | CLOINNGCF_009874155_05080 or CLOINNGCF_009874155_14300 | -
DMATT: Dimethylallyltranstransferase | Dimethylallyl diphosphate + Isopentenyl diphosphate => Geranyl diphosphate + Diphosphate | cytosol | 2.5.1.1 | CLOINNGCF_009874155_04705 | -
GRTT: Geranyltranstransferase | Geranyl diphosphate + Isopentenyl diphosphate => Farnesyl diphosphate + Diphosphate | cytosol | 2.5.1.10 | CLOINNGCF_009874155_04705 | -
OCTDPS: Octaprenyl pyrophosphate synthase | Farnesyl diphosphate + 5 Isopentenyl diphosphate => All-trans-Octaprenyl diphosphate + 5 Diphosphate | cytosol | 2.5.1.90 | - | -
UDCPDPS: Undecaprenyl diphosphate synthase | Farnesyl diphosphate + 8 Isopentenyl diphosphate + H+ => 8 Diphosphate + Undecaprenyl diphosphate | cytosol | 2.5.1.31 | CLOINNGCF_009874155_05170 | -
IPDDI: Isopentenyl-diphosphate D-isomerase | Isopentenyl diphosphate <=> Dimethylallyl diphosphate | cytosol | 5.3.3.2 | CLOINNGCF_009874155_02175 | -
IPDPS: 1-hydroxy-2-methyl-2-(E)-butenyl 4-diphosphate reductase (ipdp) | 1-hydroxy-2-methyl-2-(E)-butenyl 4-diphosphate + H+ + NADH => H2O + Isopentenyl diphosphate + NAD+ | cytosol | 1.17.1.2 | CLOINNGCF_009874155_05080 or CLOINNGCF_009874155_14300 | -
THZPSN: Thiazole phosphate synthesis | ATP + L-Cysteine + 1-deoxy-D-xylulose 5-phosphate + L-Tyrosine => 4-Hydroxy-benzyl alcohol + 4-Methyl-5-(2-phosphoethyl)-thiazole + L-Alanine + AMP + CO2 + H2O + H+ + Diphosphate | cytosol | - | CLOINNGCF_009874155_02700 or CLOINNGCF_009874155_05340 or CLOINNGCF_009874155_13070 or CLOINNGCF_009874155_13205 | -
TMPPP: Thiamine-phosphate diphosphorylase | 2-Methyl-4-amino-5-hydroxymethylpyrimidine diphosphate + 4-Methyl-5-(2-phosphoethyl)-thiazole + H+ => Diphosphate + Thiamin monophosphate | cytosol | 2.5.1.3 | CLOINNGCF_009874155_02185 | -
TMPK: Thiamine-phosphate kinase | ATP + Thiamin monophosphate => ADP + Thiamine diphosphate | cytosol | 2.7.4.16 | - | -
THMDP: Acidphosphatase | 2 H2O + Thiamine diphosphate => H+ + 2 Phosphate + Thiamin | cytosol | 3.1.3.2 | CLOINNGCF_009874155_03095 | -
DHFS: Dihydrofolate synthase | ATP + Dihydropteroate + L-Glutamate => ADP + 7,8-Dihydrofolate + H+ + Phosphate | cytosol | 6.3.2.12, 6.3.2.17 | CLOINNGCF_009874155_00960 | -
DHFR: Dihydrofolate reductase | 7,8-Dihydrofolate + H+ + NADPH <=> NADP+ + 5,6,7,8-Tetrahydrofolate | cytosol | 1.5.1.3 | CLOINNGCF_009874155_04975 or CLOINNGCF_009874155_09485 or CLOINNGCF_009874155_14740 | -
GLUTRS: Glutamyl-tRNA synthetase | ATP + L-Glutamate + TRNA (Glu) => AMP + L-Glutamyl-tRNA(Glu) + Diphosphate | cytosol | 6.1.1.17, 6.1.1.24 | CLOINNGCF_009874155_18345 | -
GLUTRR: Glutamyl-tRNA reductase | L-Glutamyl-tRNA(Glu) + H+ + NADPH => L-Glutamate 1-semialdehyde + NADP+ + TRNA (Glu) | cytosol | 1.2.1.70 | CLOINNGCF_009874155_05655 | -
G1SAT: Glutamate-1-semialdehyde aminotransferase | L-Glutamate 1-semialdehyde <=> 5-Amino-4-oxopentanoate | cytosol | 5.4.3.8 | CLOINNGCF_009874155_05635 | -
PPBNGS: Porphobilinogen synthase | 2 5-Amino-4-oxopentanoate => 2 H2O + H+ + Porphobilinogen | cytosol | 4.2.1.24 | CLOINNGCF_009874155_05640 | -
OHPBAT: O-Phospho-4-hydroxy-L-threonine:2-oxoglutarate aminotransferase | L-Glutamate + 2-Oxo-3-hydroxy-4-phosphobutanoate <=> 2-Oxoglutarate + O-Phospho-4-hydroxy-L-threonine | cytosol | 2.6.1.52 | CLOINNGCF_009874155_21470 | -
4HTHRS: 4-Hydroxy-L-threonine synthase | H2O + O-Phospho-4-hydroxy-L-threonine => 4-Hydroxy-L-threonine + Phosphate | cytosol | 4.2.3.1 | CLOINNGCF_009874155_10580 | -
4HTHRK: 4-Hydroxy-L-threonine kinase | 4-Hydroxy-L-threonine + ATP => ADP + H+ + O-Phospho-4-hydroxy-L-threonine | cytosol | 2.7.1 | - | -
PYDXS: Pyridoxal 5-phosphate synthase | Glyceraldehyde 3-phosphate + L-Glutamine + D-Ribulose 5-phosphate <=> L-Glutamate + 3 H2O + H+ + Phosphate + Pyridoxal 5'-phosphate | cytosol | 4.3.3.6 | - | -
PYDXPP: Pyridoxal 5-phosphate phosphatase | H2O + Pyridoxal 5'-phosphate => Phosphate + Pyridoxal | cytosol | 3.1.3.74 | CLOINNGCF_009874155_14410 or CLOINNGCF_009874155_15125 or CLOINNGCF_009874155_19840 | -
PYDXK: Pyridoxal kinase | ATP + Pyridoxal => ADP + H+ + Pyridoxal 5'-phosphate | cytosol | 2.7.1.35 | - | -
AMMQT8_2: S-adenosylmethione:2-demethylmenaquinone methyltransferase | 2-Demethylmenaquinone 8 + S-Adenosyl-L-methionine => S-Adenosyl-L-homocysteine + H+ + Menaquinone 8 | cytosol | - | CLOINNGCF_009874155_15720 | -
ASPO5: L-aspartate oxidase | L-Aspartate + Fumarate => H+ + Iminoaspartate + Succinate | cytosol | 1.5.99 | CLOINNGCF_009874155_17245 | -
QULNS: Quinolinate synthase | Dihydroxyacetone phosphate + Iminoaspartate => 2 H2O + Phosphate + Quinolinate | cytosol | 2.5.1.72 | CLOINNGCF_009874155_17240 | -
NNDPR: Nicotinate-nucleotide diphosphorylase (carboxylating) | 2 H+ + 5-Phospho-alpha-D-ribose 1-diphosphate + Quinolinate => CO2 + Nicotinate D-ribonucleotide + Diphosphate | cytosol | 2.4.2.19 | CLOINNGCF_009874155_17250 | -
DB4PS: 3,4-Dihydroxy-2-butanone-4-phosphate synthase | D-Ribulose 5-phosphate => 3,4-dihydroxy-2-butanone 4-phosphate + Formate | cytosol | 4.1.99.12 | CLOINNGCF_009874155_07300 | -
RBFSa: Riboflavin synthase | 4-(1-D-Ribitylamino)-5-aminouracil + 3,4-dihydroxy-2-butanone 4-phosphate => 6,7-Dimethyl-8-(1-D-ribityl)lumazine + 2 H2O + Phosphate | cytosol | 2.5.1.78, 2.5.1.9 | CLOINNGCF_009874155_07295 or CLOINNGCF_009874155_07305 | -
RBFSb: Riboflavin synthase | 2 6,7-Dimethyl-8-(1-D-ribityl)lumazine => 4-(1-D-Ribitylamino)-5-aminouracil + Riboflavin C17H20N4O6 | cytosol | 2.5.1.9 | CLOINNGCF_009874155_07295 | -
RBFK: Riboflavin kinase | ATP + Riboflavin C17H20N4O6 => ADP + FMN C17H19N4O9P + H+ | cytosol | 2.7.1.26 | CLOINNGCF_009874155_04745 | -
FMNAT: FMN adenylyltransferase | ATP + FMN C17H19N4O9P + H+ => FAD + Diphosphate | cytosol | 2.7.7.2 | CLOINNGCF_009874155_04745 | -
FMNRx2: FMN reductase | FMN C17H19N4O9P + H+ + NADPH => Reduced FMN + NADP+ | cytosol | 1.5.1.-, 1.5.1.38, 1.5.1.39 | CLOINNGCF_009874155_02515 or CLOINNGCF_009874155_09135 | -
E4PD: Erythrose 4-phosphate dehydrogenase | D-Erythrose 4-phosphate + H2O + NAD+ <=> 4-Phospho-D-erythronate + 2 H+ + NADH | cytosol | 1.2.1.72 | - | -
PERD: Erythronate 4-phosphate (4per) dehydrogenase | 4-Phospho-D-erythronate + NAD+ <=> H+ + NADH + 2-Oxo-3-hydroxy-4-phosphobutanoate | cytosol | 1.1.1.290 | CLOINNGCF_009874155_07155 | -
GDPDPK: GDP diphosphokinase | ATP + GDP => AMP + H+ + Guanosine 3',5'-bis(diphosphate) | cytosol | 2.7.6.5 | CLOINNGCF_009874155_00380 | -
PPGPPDP: Guanosine-3',5'-bis(diphosphate) 3'-diphosphatase | H2O + Guanosine 3',5'-bis(diphosphate) => GDP + Diphosphate | cytosol | 3.1.7.2 | CLOINNGCF_009874155_00380 | -
GTPCI: GTP cyclohydrolase I | GTP + H2O => 2-Amino-4-hydroxy-6-(erythro-1,2,3-trihydroxypropyl)dihydropteridine triphosphate + Formate + H+ | cytosol | 3.5.4.16 | - | -
DNTPPA: Dihydroneopterin triphosphate pyrophosphatase | 2-Amino-4-hydroxy-6-(erythro-1,2,3-trihydroxypropyl)dihydropteridine triphosphate + H2O => Dihydroneopterin monophosphate + H+ + Diphosphate | cytosol | 3.6.1.67 | CLOINNGCF_009874155_01015 or CLOINNGCF_009874155_03510 | -
DNMPPA: Dihydroneopterin monophosphate dephosphorylase | Dihydroneopterin monophosphate + H2O => Dihydroneopterin + Phosphate | cytosol | 3.6.1.- | CLOINNGCF_009874155_01015 or CLOINNGCF_009874155_03510 | -
GTPCII2: GTP cyclohydrolase II (25drapp) | GTP + 3 H2O => 2,5-Diamino-6-(ribosylamino)-4-(3H)-pyrimidinone 5'-phosphate + Formate + 2 H+ + Diphosphate | cytosol | 3.5.4.25 | CLOINNGCF_009874155_07300 | -
DHPPDA2: Diaminohydroxyphosphoribosylaminopryrimidine deaminase (25drapp) | 2,5-Diamino-6-(ribosylamino)-4-(3H)-pyrimidinone 5'-phosphate + H2O + H+ => 5-Amino-6-(5'-phosphoribosylamino)uracil + Ammonium | cytosol | 3.5.4.26 | CLOINNGCF_009874155_07550 | -
APRAUR: 5-amino-6-(5-phosphoribosylamino)uracil reductase | 5-Amino-6-(5'-phosphoribosylamino)uracil + H+ + NADPH => 5-Amino-6-(5'-phosphoribitylamino)uracil + NADP+ | cytosol | 1.1.1.193 | CLOINNGCF_009874155_07310 or CLOINNGCF_009874155_07550 | -
PMDPHT: Pyrimidine phosphatase | 5-Amino-6-(5'-phosphoribitylamino)uracil + H2O => 4-(1-D-Ribitylamino)-5-aminouracil + Phosphate | cytosol | 3.1.3.-, 3.1.3.104 | CLOINNGCF_009874155_10800 | -
GTPDPK: GTP diphosphokinase | ATP + GTP => AMP + Guanosine 3'-diphosphate 5'-triphosphate + H+ | cytosol | 2.7.6.5 | CLOINNGCF_009874155_00380 or CLOINNGCF_009874155_04740 | -
GTPDPDP: Guanosine-5'-triphosphate,3'-diphosphate diphosphatase | Guanosine 3'-diphosphate 5'-triphosphate + H2O => H+ + Phosphate + Guanosine 3',5'-bis(diphosphate) | cytosol | 3.6.1.11, 3.6.1.40 | - | -
HETZK: Hydroxyethylthiazole kinase | 4-Methyl-5-(2-hydroxyethyl)-thiazole + ATP => 4-Methyl-5-(2-phosphoethyl)-thiazole + ADP + H+ | cytosol | 2.7.1.50 | CLOINNGCF_009874155_13205 or CLOINNGCF_009874155_14170 | -
HMPK1: Hydroxymethylpyrimidine kinase (ATP) | 4-Amino-5-hydroxymethyl-2-methylpyrimidine + ATP => 4-Amino-2-methyl-5-phosphomethylpyrimidine + ADP + H+ | cytosol | 2.7.1.49 | CLOINNGCF_009874155_02190 | -
PMPK: Phosphomethylpyrimidine kinase | 4-Amino-2-methyl-5-phosphomethylpyrimidine + ATP => 2-Methyl-4-amino-5-hydroxymethylpyrimidine diphosphate + ADP | cytosol | 2.7.4.7 | CLOINNGCF_009874155_02190 or CLOINNGCF_009874155_21175 | -
2MAHMP: 2-Methyl-4-amino-5-hydroxymethylpyrimidine diphosphatase | 2-Methyl-4-amino-5-hydroxymethylpyrimidine diphosphate + H2O => 4-Amino-2-methyl-5-phosphomethylpyrimidine + H+ + Phosphate | cytosol | - | CLOINNGCF_009874155_10805 or CLOINNGCF_009874155_15125 | -
ICHORS: Isochorismate synthase | Chorismate <=> Isochorismate | cytosol | 5.4.4.2 | - | -
ICHORT: Isochorismatase | H2O + Isochorismate => 2,3-Dihydro-2,3-dihydroxybenzoate + Pyruvate | cytosol | 3.3.2.1 | CLOINNGCF_009874155_05830 or CLOINNGCF_009874155_06230 or CLOINNGCF_009874155_10715 | -
DHBD: 2,3-dihydro-2,3-dihydroxybenzoate dehydrogenase | 2,3-Dihydro-2,3-dihydroxybenzoate + NAD+ <=> 2,3-Dihydroxybenzoate + H+ + NADH | cytosol | 1.3.1.28 | CLOINNGCF_009874155_08835 | -
LTHRK: L threonine kinase | ATP + L-Threonine => ADP + H+ + L-Threonine O-3-phosphate | cytosol | 2.7.1.177 | CLOINNGCF_009874155_16955 or CLOINNGCF_009874155_17075 | -
MOHMT: 3-methyl-2-oxobutanoate hydroxymethyltransferase | 3-Methyl-2-oxobutanoate + H2O + 5,10-Methylenetetrahydrofolate => 2-Dehydropantoate + 5,6,7,8-Tetrahydrofolate | cytosol | 2.1.2.11 | - | -
DPR: 2-dehydropantoate 2-reductase | 2-Dehydropantoate + H+ + NADPH => NADP+ + (R)-Pantoate | cytosol | 1.1.1.169 | CLOINNGCF_009874155_14995 or CLOINNGCF_009874155_15755 | -
PANTS: Pantothenate synthase | Beta-Alanine + ATP + (R)-Pantoate => AMP + H+ + (R)-Pantothenate + Diphosphate | cytosol | 6.3.2.1 | - | -
PNTK: Pantothenate kinase | ATP + (R)-Pantothenate => D-4'-Phosphopantothenate + ADP + H+ | cytosol | 2.7.1.33 | CLOINNGCF_009874155_08745 or CLOINNGCF_009874155_10865 | -
PPNCL2: Phosphopantothenate-cysteine ligase | D-4'-Phosphopantothenate + CTP + L-Cysteine => N-((R)-4-Phosphopantothenoyl)-L-cysteine + CMP + H+ + Diphosphate | cytosol | 6.3.2.5 | CLOINNGCF_009874155_08750 | -
PPCDC: Phosphopantothenoylcysteine decarboxylase | N-((R)-4-Phosphopantothenoyl)-L-cysteine + H+ => CO2 + Pantetheine 4'-phosphate | cytosol | 4.1.1.36 | CLOINNGCF_009874155_08750 | -
PTPATi: Pantetheine-phosphate adenylyltransferase | ATP + H+ + Pantetheine 4'-phosphate => Dephospho-CoA + Diphosphate | cytosol | 2.7.7.3 | CLOINNGCF_009874155_15225 | -
DPCOAK: Dephospho-CoA kinase | ATP + Dephospho-CoA => ADP + CoA + H+ | cytosol | 2.7.1.24 | CLOINNGCF_009874155_14555 | -
NADDP: NAD diphosphatase | H2O + NAD+ => AMP + 2 H+ + NMN | cytosol | 3.6.1.22, 3.6.1.9 | CLOINNGCF_009874155_00625 | -
NMNAT: Nicotinamide-nucleotide adenylyltransferase | ATP + H+ + NMN => NAD+ + Diphosphate | cytosol | 2.7.7.1, 2.7.7.18 | CLOINNGCF_009874155_05495 | -
NADK: NAD kinase | ATP + NAD+ => ADP + H+ + NADP+ | cytosol | 2.7.1.23 | CLOINNGCF_009874155_13095 | -
NADS1: NAD synthase (nh3) | ATP + Deamino-NAD+ + Ammonium => AMP + H+ + NAD+ + Diphosphate | cytosol | 6.3.1.5, 6.3.5.1 | CLOINNGCF_009874155_19365 | -
NPHS: Naphthoate synthase | O-Succinylbenzoyl-CoA => CoA + 1,4-Dihydroxy-2-naphthoate | cytosol | 4.1.3.36 | CLOINNGCF_009874155_21765 | -
UPP3S: Uroporphyrinogen-III synthase | Hydroxymethylbilane => H2O + Uroporphyrinogen III | cytosol | 4.2.1.75 | CLOINNGCF_009874155_05645 | -
UPP3MT: Uroporphyrinogen methyltransferase | 2 S-Adenosyl-L-methionine + Uroporphyrinogen III => 2 S-Adenosyl-L-homocysteine + Dihydrosirohydrochlorin + H+ | cytosol | 2.1.1.107 | CLOINNGCF_009874155_05630 or CLOINNGCF_009874155_05645 | -
SHCHD2: Sirohydrochlorin dehydrogenase (NAD) | Dihydrosirohydrochlorin + NAD+ => H+ + NADH + Sirohydrochlorin | cytosol | 1.3.1.76 | CLOINNGCF_009874155_05630 | -
SHCHF: Sirohydrochlorin ferrochelatase | Fe2+ + Sirohydrochlorin => 3 H+ + Siroheme | cytosol | 4.99.1.4 | CLOINNGCF_009874155_05630 | -
UPPDC1: Uroporphyrinogen decarboxylase (uroporphyrinogen III) | 4 H+ + Uroporphyrinogen III => 4 CO2 + Coproporphyrinogen III | cytosol | 4.1.1.37 | CLOINNGCF_009874155_00765 | -
CPPPGO: Coproporphyrinogen oxidase (O2 required) | Coproporphyrinogen III + 2 H+ + O2 => 2 CO2 + 2 H2O + Protoporphyrinogen IX | cytosol | 1.3.3.3 | CLOINNGCF_009874155_05095 | -
PPPGO: Protoporphyrinogen oxidase (aerobic) | 1.5 O2 + Protoporphyrinogen IX => 3 H2O + Protoporphyrin | cytosol | 1.3.3.4 | CLOINNGCF_009874155_11445 or CLOINNGCF_009874155_13605 | -
FCLT: Ferrochelatase | Fe2+ + Protoporphyrin => 2 H+ + Protoheme | cytosol | 4.99.1.1 | - | -
PPPGO3: Protoporphyrinogen oxidase (anaerobic) | 3 Fumarate + Protoporphyrinogen IX => Protoporphyrin + 3 Succinate | cytosol | 1.3.3.4 | CLOINNGCF_009874155_11445 | -
CPPPGO2: Oxygen Independent coproporphyrinogen-III oxidase | 2 S-Adenosyl-L-methionine + Coproporphyrinogen III => 2 CO2 + 2 5'-Deoxyadenosine + 2 L-Methionine + Protoporphyrinogen IX | cytosol | 1.3.98.3, 1.3.99.22 | CLOINNGCF_009874155_05095 | -
5DOAN: 5'-deoxyadenosine nuclosidase | 5'-Deoxyadenosine + H2O => 5'-deoxyribose + Adenine | cytosol | - | CLOINNGCF_009874155_05480 | -